# Lysine biosynthesis - Methanosarcina mazei Go1
KEGG pathway mma00300
Organism: Methanosarcina mazei Go1 (Prokaryotes > Archaea > Methanobacteriota > Methanosarcina)
The steps and any description are KEGG's general ones. This genome's genes are matched to them by orthology.
Class: Metabolism > Amino acid metabolism

Lysine biosynthesis, DAP aminotransferase pathway, aspartate => lysine (module M00527, partly present)
(1) L-Aspartate => 4-Phospho-L-aspartate. ATP + L-Aspartate <=> ADP + 4-Phospho-L-aspartate (R00480, EC 2.7.2.4). Catalysed by aspartate kinase: MM_1417.
(2) 4-Phospho-L-aspartate => L-Aspartate 4-semialdehyde. L-Aspartate 4-semialdehyde + Orthophosphate + NADP+ <=> 4-Phospho-L-aspartate + NADPH + H+ (R02291, EC 1.2.1.11). Catalysed by aspartate-semialdehyde dehydrogenase: MM_1618.
(3) L-Aspartate 4-semialdehyde => (2S,4S)-4-Hydroxy-2,3,4,5-tetrahydrodipicolinate. L-Aspartate 4-semialdehyde + Pyruvate <=> (2S,4S)-4-Hydroxy-2,3,4,5-tetrahydrodipicolinate + H2O (R10147, EC 4.3.3.7). Catalysed by 4-hydroxy-tetrahydrodipicolinate synthase: MM_1201.
(4) (2S,4S)-4-Hydroxy-2,3,4,5-tetrahydrodipicolinate => 2,3,4,5-Tetrahydrodipicolinate. 2,3,4,5-Tetrahydrodipicolinate + NAD+ + H2O <=> (2S,4S)-4-Hydroxy-2,3,4,5-tetrahydrodipicolinate + NADH + H+ (R04198, EC 1.17.1.8). Catalysed by 4-hydroxy-tetrahydrodipicolinate reductase: MM_1202. Alternatively: 2,3,4,5-Tetrahydrodipicolinate + NADP+ + H2O <=> (2S,4S)-4-Hydroxy-2,3,4,5-tetrahydrodipicolinate + NADPH + H+ (R04199, EC 1.17.1.8). Catalysed by 4-hydroxy-tetrahydrodipicolinate reductase: MM_1202.
(5) 2,3,4,5-Tetrahydrodipicolinate <=> LL-2,6-Diaminoheptanedioate. LL-2,6-Diaminoheptanedioate + 2-Oxoglutarate <=> 2,3,4,5-Tetrahydrodipicolinate + L-Glutamate + H2O (R07613, EC 2.6.1.83). Catalysed by LL-diaminopimelate aminotransferase: MM_2649.
(6) LL-2,6-Diaminoheptanedioate <=> meso-2,6-Diaminoheptanedioate. Reaction R02735. No gene is listed for this step.
(7) meso-2,6-Diaminoheptanedioate => L-Lysine. meso-2,6-Diaminoheptanedioate <=> L-Lysine + CO2 (R00451, EC 4.1.1.20). Catalysed by diaminopimelate decarboxylase: MM_1885.

Further reactions
  2-Oxoglutarate + Acetyl-CoA => (R)-2-Hydroxybutane-1,2,4-tricarboxylate. Acetyl-CoA + H2O + 2-Oxoglutarate <=> (R)-2-Hydroxybutane-1,2,4-tricarboxylate + CoA (R00271, EC 2.3.3.14). Catalysed by methanogen homocitrate synthase: MM_2785.
  (R)-2-Hydroxybutane-1,2,4-tricarboxylate <=> (Z)-But-1-ene-1,2,4-tricarboxylate. (R)-2-Hydroxybutane-1,2,4-tricarboxylate <=> (Z)-But-1-ene-1,2,4-tricarboxylate + H2O (R03444, EC 4.2.1.114). Catalysed by methanogen homoaconitase large subunit: MM_0409; methanogen homoaconitase small subunit: MM_0645.
  (Z)-But-1-ene-1,2,4-tricarboxylate <=> Homoisocitrate. Homoisocitrate <=> (Z)-But-1-ene-1,2,4-tricarboxylate + H2O (R04371, EC 4.2.1.114). Catalysed by methanogen homoaconitase large subunit: MM_0409; methanogen homoaconitase small subunit: MM_0645.
  Homoisocitrate <=> 2-Oxoadipate. Homoisocitrate + NAD+ <=> 2-Oxoadipate + CO2 + NADH + H+ (R01934, EC 1.1.1.87). Catalysed by methanogen homoisocitrate dehydrogenase: MM_0642.
  N-Succinyl-2-L-amino-6-oxoheptanedioate <=> N-Succinyl-LL-2,6-diaminoheptanedioate. N-Succinyl-LL-2,6-diaminoheptanedioate + 2-Oxoglutarate <=> N-Succinyl-2-L-amino-6-oxoheptanedioate + L-Glutamate (R04475, EC 2.6.1.17). Catalysed by acetylornithine/N-succinyldiaminopimelate aminotransferase: MM_1406.
  L-Lysine <=> (2R,3R)-3-Methylornithine (R10010, EC 5.4.99.58). Catalysed by methylornithine synthase: MM_1444.
  (2R,3R)-3-Methylornithine + L-Lysine => (2R,3R)-3-Methylornithinyl-N6-lysine. L-Lysine + (2R,3R)-3-Methylornithine + ATP <=> (2R,3R)-3-Methylornithinyl-N6-lysine + Products of ATP breakdown (R10011, EC 6.3.2.59). Catalysed by 3-methylornithine--L-lysine ligase: MM_1443.
  (2R,3R)-3-Methylornithinyl-N6-lysine => (2R,3R)-3-Methylglutamyl-5-semialdehyde-N6-lysine. (2R,3R)-3-Methylornithinyl-N6-lysine + NAD+ + H2O <=> (2R,3R)-3-Methylglutamyl-5-semialdehyde-N6-lysine + Ammonia + NADH + H+ (R10012, EC 1.4.1.-). Catalysed by 3-methylornithyl-N6-L-lysine dehydrogenase: MM_1442.
  L-Homoserine <=> L-Aspartate 4-semialdehyde. L-Homoserine + NAD+ <=> L-Aspartate 4-semialdehyde + NADH + H+ (R01773, EC 1.1.1.3). Catalysed by homoserine dehydrogenase: MM_2713.
  L-Homoserine <=> L-Aspartate 4-semialdehyde. L-Homoserine + NADP+ <=> L-Aspartate 4-semialdehyde + NADPH + H+ (R01775, EC 1.1.1.3). Catalysed by homoserine dehydrogenase: MM_2713.

Modules complete in this genome
  2-Oxocarboxylic acid chain extension, 2-oxoglutarate => 2-oxoadipate => 2-oxopimelate => 2-oxosuberate (M00608)
